Organism: Acidaminococcus fermentans
Category: Metabolite Pathway / Metabolic
Propagated by homology from SMP0653513

Summary
The metabolism of 1-Acyl-sn-glycero-3-phosphoethanolamine compounds represents a tightly coordinated sequence of biosynthetic and degradative processes that connect lipid metabolism with central carbon pathways such as glycolysis. The pathway typically begins with the formation of glycerol 3-phosphate, generated through the NADPH-dependent reduction of dihydroxyacetone phosphate (DHAP) by glycerol-3-phosphate dehydrogenase, linking the lipid pathway to glycolytic intermediates. This glycerol 3-phosphate then serves as a foundational scaffold for phospholipid biosynthesis. In the first acylation step, glycerol-3-phosphate acyltransferase transfers an acyl group from a corresponding acyl-CoA (such as lauroyl-, myristoyl-, or palmitoyl-CoA) to the sn-1 position, producing a lysophosphatidic acid (LysoPA) species. A second acyl chain, typically unsaturated, is added at the sn-2 position by 1-acylglycerol-3-phosphate O-acyltransferase, forming a fully acylated phosphatidic acid (PA). This PA is then activated by CDP-diglyceride synthetase using cytidine triphosphate (CTP) to yield CDP-diacylglycerol (CDP-DG), a key intermediate in the biosynthesis of phospholipids. Through the action of phosphatidylserine synthase, L-serine is incorporated to form phosphatidylserine (PS), which is subsequently decarboxylated by phosphatidylserine decarboxylase to produce phosphatidylethanolamine (PE). This PE can then undergo N-acylation of its ethanolamine headgroup, catalyzed by phospholipase A1, which transfers an additional acyl group (often saturated) from an acyl-CoA to form 1-Acyl-sn-glycero-3-phosphoethanolamine (N-acyl-PE). At this point, the N-acyl-PE molecule may function as a membrane-associated signaling or structural lipid. However, it can also be routed back into central metabolism. Glycerophosphoryl diester phosphodiesterase hydrolyzes the compound to yield 1-acyl-sn-glycerol 3-phosphate, ethanolamine, and a proton. The liberated ethanolamine is further catabolized by ethanolamine ammonia-lyase, which converts it into acetaldehyde and ammonia. Acetaldehyde is then oxidized by acetaldehyde dehydrogenase in the presence of NAD⁺ and Coenzyme A to form acetyl-CoA, a core metabolic intermediate that feeds directly into the TCA cycle or glycolysis via the acetyl-CoA.

Pathway: 2-Acyl-sn-glycero-3-phosphoethanolamine (N-C12:0) metabolism (SMP0685177)